One subsystem of AGORA2 Streptococcus pneumoniae GA04216, a genome-scale metabolic model of Streptococcus pneumoniae GA04216, version 2.01: 3 reactions and 4 genes.

1. prephenate dehydrogenase, EC 1.3.1.12
   NAD+ + Prephenate => 3-(4-hydroxyphenyl)pyruvate + CO2 + NADH  (cytosol)
   Genes: 1069624.3.1274_15.peg
   MetaNetX MNXR4402

2. Tyrosine Transaminase, EC 2.6.1.1, 2.6.1.5, 2.6.1.57, 2.6.1.9
   2-Oxoglutarate + L-tyrosine <=> 3-(4-hydroxyphenyl)pyruvate + L-glutamate  (cytosol)
   Genes: 1069624.3.1443_21.peg or 1069624.3.40_18.peg
   KEGG R00734; MetaNetX MNXR105000

3. PrephenateNADP+ oxidoreductase(decarboxylating), EC 1.3.1.13
   NADP+ + Prephenate => 3-(4-hydroxyphenyl)pyruvate + CO2 + NADPH  (cytosol)
   Genes: CN21_RS09205
   MetaNetX MNXR4403

Genes: 1069624.3.1274_15.peg, CN21_RS09205, 1069624.3.1443_21.peg, 1069624.3.40_18.peg

Subsystem: Tyrosine metabolism